Phenylalanine, tyrosine and tryptophan biosynthesis in an organism or community that the file does not name
Subsystem of Mergem of Model Exported from COBRA Toolbox translated to bigg (mergem v1.1.0) (felipeg210303/GEMcompare), a genome-scale metabolic model of an organism or community that the file does not name. It holds 4 reactions.
The model file names no subsystems; reactions are grouped by the subsystem or pathway that their identifiers have in BiGG, VMH, KEGG or MetaCyc, so a group may be only a fragment of its pathway.

1. Anthranilate synthase, aminase component (EC 4.1.3.27);Anthranilate synthase, amidotransferase component (EC 4.1.3.27)|Para-amin... <Preview truncated at 128 characters>
   Chorismate + Ammonium => Anthranilate + H2O + H+ + Pyruvate  (cytoplasm)

2. 3-dehydroquinate dehydratase, irreversible, EC 4.2.1.10
   3-Dehydroquinate <=> 3-Dehydroshikimate + H2O  (cytoplasm)

3. Anthranilate synthase, EC 4.1.3.27
   Chorismate + L-Glutamine => Anthranilate + L-Glutamate + H+ + Pyruvate  (cytoplasm)

4. Tryptophan synthase (indole), EC 4.2.1.122, 4.2.1.20
   Indole + L-Serine => H2O + L-Tryptophan  (cytoplasm)